Phenylalanine metabolism - Erythrobacter sp. SDW2
KEGG pathway erys00360
Organism: Erythrobacter sp. SDW2 (Prokaryotes > Bacteria > Alphaproteobacteria > Erythrobacter)
Projected from a reference pathway through KEGG orthologs, so not all of it need apply to this organism.
Class: Metabolism > Amino acid metabolism

Reactions:
* trans-Cinnamate => cis-3-(3-Carboxyethenyl)-3,5-cyclohexadiene-1,2-diol. trans-Cinnamate + Oxygen + NADH + H+ <=> cis-3-(3-Carboxyethenyl)-3,5-cyclohexadiene-1,2-diol + NAD+ (R06783, EC 1.14.12.19). Catalysed by 3-phenylpropionate/trans-cinnamate dioxygenase ferredoxin reductase component: LY632_02045.
* 2-(1,2-Epoxy-1,2-dihydrophenyl)acetyl-CoA <=> 2-Oxepin-2(3H)-ylideneacetyl-CoA (R09837, EC 5.3.3.18). Catalysed by 2-(1,2-epoxy-1,2-dihydrophenyl)acetyl-CoA isomerase: LY632_09875.
* 3-Oxo-5,6-dehydrosuberyl-CoA => 5-Carboxy-2-pentenoyl-CoA. 3-Oxo-5,6-dehydrosuberyl-CoA + CoA <=> 5-Carboxy-2-pentenoyl-CoA + Acetyl-CoA (R09839, EC 2.3.1.223). Catalysed by 2-(1,2-epoxy-1,2-dihydrophenyl)acetyl-CoA isomerase: LY632_09875.
* 5-Carboxy-2-pentenoyl-CoA => (3S)-3-Hydroxyadipyl-CoA. 5-Carboxy-2-pentenoyl-CoA + H2O <=> (3S)-3-Hydroxyadipyl-CoA (R06942, EC 4.2.1.17). Catalysed by enoyl-CoA hydratase: LY632_13780.
* (3S)-3-Hydroxyadipyl-CoA => 3-Oxoadipyl-CoA. (3S)-3-Hydroxyadipyl-CoA + NAD+ <=> 3-Oxoadipyl-CoA + NADH + H+ (R06941, EC 1.1.1.157). Catalysed by 3-hydroxybutyryl-CoA dehydrogenase: LY632_01485.
* Phenylpropanoate => cis-3-(Carboxy-ethyl)-3,5-cyclo-hexadiene-1,2-diol. Phenylpropanoate + Oxygen + NADH + H+ <=> cis-3-(Carboxy-ethyl)-3,5-cyclo-hexadiene-1,2-diol + NAD+ (R06782, EC 1.14.12.19). Catalysed by 3-phenylpropionate/trans-cinnamate dioxygenase ferredoxin reductase component: LY632_02045.
* Phenylpyruvate <=> L-Phenylalanine. L-Phenylalanine + 2-Oxoglutarate <=> Phenylpyruvate + L-Glutamate (R00694, EC 2.6.1.57, 2.6.1.9). Catalysed by histidinol-phosphate aminotransferase: hisC (LY632_04195); aromatic-amino-acid transaminase: LY632_13715.
* Phenylpyruvate => 2-Hydroxyphenylacetate. Phenylpyruvate + Oxygen <=> 2-Hydroxyphenylacetate + CO2 (R01372, EC 1.13.11.27). Catalysed by 4-hydroxyphenylpyruvate dioxygenase: hppD (LY632_08375).
* 2-Phenylacetamide => Phenylacetic acid. 2-Phenylacetamide + H2O <=> Phenylacetic acid + Ammonia (R02540, EC 3.5.1.4). Catalysed by amidase: LY632_06790, LY632_13115.
* L-Phenylalanine => 2-Phenylacetamide. L-Phenylalanine + Oxygen <=> 2-Phenylacetamide + CO2 (R00698, EC 1.11.1.21). Catalysed by catalase-peroxidase: katG (LY632_14190).
* L-Phenylalanine => L-Tyrosine. Tetrahydrobiopterin + L-Phenylalanine + Oxygen <=> Dihydrobiopterin + L-Tyrosine + H2O (R01795, EC 1.14.16.1). Catalysed by phenylalanine-4-hydroxylase: phhA (LY632_03575).

Compounds on the reference map, across all species:
Pyruvate; Acetyl-CoA; Succinate; L-Phenylalanine; L-Tyrosine; Acetaldehyde; Succinyl-CoA; Fumarate; Phenylpyruvate; trans-Cinnamate; Benzoyl-CoA; Phenylacetyl-CoA; 2-Hydroxy-2,4-pentadienoate; Phenylacetaldehyde; 4-Hydroxyphenylacetate; 3-(2-Hydroxyphenyl)propanoate; trans-2-Hydroxycinnamate; alpha-Oxo-benzeneacetic acid; 3-Oxoadipyl-CoA; D-Phenylalanine; 2-Phenylacetamide; 2-Hydroxy-3-phenylpropenoate; N-Acetyl-L-phenylalanine; 4-Hydroxy-2-oxopentanoate; 3-(2,3-Dihydroxyphenyl)propanoate; Phenylacetylglutamine; 2-Hydroxy-6-oxonona-2,4-diene-1,9-dioate; Phenethylamine; 3-Hydroxyphenylacetate; Phenylacetylglycine; Phenyllactate; Phenylpropanoate; 2-Hydroxyphenylacetate; Phenylethyl alcohol; 2,6-Dihydroxyphenylacetate; Phenylacetic acid; 3-(3-Hydroxyphenyl)propanoic acid; cis-3-(Carboxy-ethyl)-3,5-cyclo-hexadiene-1,2-diol; trans-3-Hydroxycinnamate; cis-3-(3-Carboxyethenyl)-3,5-cyclohexadiene-1,2-diol; trans-2,3-Dihydroxycinnamate; 2-Hydroxy-6-ketononatrienedioate; 5-Carboxy-2-pentenoyl-CoA; (3S)-3-Hydroxyadipyl-CoA; Phenylglyoxylyl-CoA; 3-Oxo-5,6-dehydrosuberyl-CoA; 3-Oxo-5,6-dehydrosuberyl-CoA semialdehyde; 2-Oxepin-2(3H)-ylideneacetyl-CoA; 2-(1,2-Epoxy-1,2-dihydrophenyl)acetyl-CoA; Polyporic acid

Related pathways:
* Glycolysis / Gluconeogenesis; Citrate cycle (TCA cycle); Tyrosine metabolism; Benzoate degradation; Phenylalanine, tyrosine and tryptophan biosynthesis; Styrene degradation
